One subsystem of GFM_MEintmetabat2538_SEED_model (celawson87/reverseEcology), a genome-scale metabolic model of an organism or community that the file does not name: 3 reactions and 3 genes.
The model file names no subsystems; reactions are grouped by the subsystem or pathway that their identifiers have in BiGG, VMH, KEGG or MetaCyc, so a group may be only a fragment of its pathway.

1. L-Glutamate racemase, EC 5.1.1.3
   L-Glutamate ⇌ D-Glutamate  (cytosol_0)
   Genes: kb|g.236108.CDS.748

2. UDP-N-acetylmuramoyl-L-alanine:D-glutamate ligase(ADP-forming), EC 6.3.2.9
   UDP-N-acetylmuramoyl-L-alanine + D-Glutamate + ATP → H+ + Phosphate + UDP-N-acetylmuramoyl-L-alanyl-D-glutamate + ADP  (cytosol_0)
   Genes: kb|g.236108.CDS.337

3. UDP-N-acetylmuramate:L-alanine ligase (ADP-forming), EC 6.3.2.8
   UDP-MurNAc + ATP + L-Alanine → UDP-N-acetylmuramoyl-L-alanine + H+ + Phosphate + ADP  (cytosol_0)
   Genes: kb|g.236108.CDS.340

Genes: kb|g.236108.CDS.748, kb|g.236108.CDS.340, kb|g.236108.CDS.337

Subsystem: D-Glutamine and D-glutamate metabolism